Lactobacillus jensenii 208-1 (Tjmoutinho/Lactobacillus): Pyruvate metabolism
Organism: Lactobacillus jensenii
8 reactions and 18 genes.
The model file names no subsystems; reactions are grouped by the subsystem or pathway that their identifiers have in BiGG, VMH, KEGG or MetaCyc, so a group may be only a fragment of its pathway.

1. (R)-Lactate:ferricytochrome-c 2-oxidoreductase (rxn00146_c), EC 1.1.2.4
   2 Cytochrome c3+ + D-Lactate ⇌ Pyruvate + 2 H+ + 2 Cytochrome c2+  (cytosol)
   Genes: 596326_._3_._peg_._1778 or 596326_._3_._peg_._1848 or 596326_._3_._peg_._2907 or 596326_._3_._peg_._75

2. Pyruvate:oxygen 2-oxidoreductase (phosphorylating) (rxn00152_c), EC 1.2.3.3
   O2 + Phosphate + Pyruvate + H+ → CO2 + H2O2 + Acetylphosphate  (cytosol)
   Genes: 596326_._3_._peg_._24 or 596326_._3_._peg_._2454 or 596326_._3_._peg_._27 or 596326_._3_._peg_._28

3. diphosphate:acetate phosphotransferase (rxn00230_c), EC 2.7.2.12
   PPi + Acetate ⇌ Phosphate + Acetylphosphate  (cytosol)
   Genes: 596326_._3_._peg_._1440 or 596326_._3_._peg_._448

4. ATP:pyruvate,water phosphotransferase (rxn00147_c), EC 2.7.9.2
   H2O + ATP + Pyruvate → Phosphate + AMP + Phosphoenolpyruvate + 3 H+  (cytosol)
   Genes: 596326_._3_._peg_._1841 or 596326_._3_._peg_._966

5. (R)-Lactate:NAD+ oxidoreductase (rxn00500_c), EC 1.1.1.28
   NAD + D-Lactate ⇌ NADH + Pyruvate + H+  (cytosol)
   Genes: (596326_._3_._peg_._1778 or 596326_._3_._peg_._1848 or 596326_._3_._peg_._2907 or 596326_._3_._peg_._75) or (596326_._3_._peg_._1778 or 596326_._3_._peg_._1848 or 596326_._3_._peg_._2907 or 596326_._3_._peg_._75)

6. (S)-Lactate:ferricytochrome-c 2-oxidoreductase (rxn00145_c), EC 1.1.2.3
   2 Cytochrome c3+ + L-Lactate ⇌ Pyruvate + 2 H+ + 2 Cytochrome c2+  (cytosol)
   Genes: 596326_._3_._peg_._1283 or 596326_._3_._peg_._2849

7. oxaloacetate carboxy-lyase (pyruvate-forming) (rxn00162_c), EC 1.1.1.38, 1.1.1.40, 4.1.1.112
   Oxaloacetate + H+ → CO2 + Pyruvate  (cytosol)
   Genes: 596326_._3_._peg_._1331 or 596326_._3_._peg_._2797

8. (S)-malate:NAD+ oxidoreductase (decarboxylating) (rxn00159_c), EC 1.1.1.38, 1.1.1.39
   NAD + L-Malate → NADH + CO2 + Pyruvate  (cytosol)
   Genes: 596326_._3_._peg_._1628 or 596326_._3_._peg_._609

Genes: 596326_._3_._peg_._24, 596326_._3_._peg_._2454, 596326_._3_._peg_._27, 596326_._3_._peg_._28, 596326_._3_._peg_._1778, 596326_._3_._peg_._1848, 596326_._3_._peg_._2907, 596326_._3_._peg_._75, 596326_._3_._peg_._1841, 596326_._3_._peg_._966, 596326_._3_._peg_._1331, 596326_._3_._peg_._2797, 596326_._3_._peg_._1283, 596326_._3_._peg_._2849, 596326_._3_._peg_._1628, 596326_._3_._peg_._609, 596326_._3_._peg_._1440, 596326_._3_._peg_._448